Citric Acid Cycle in Clostridium formicaceticum ATCC 27076
Subsystem of EMBL GEMs Clostridium formicaceticum ATCC 27076, a genome-scale metabolic model of Clostridium formicaceticum ATCC 27076. It holds 8 reactions and 9 genes.
The model file names no subsystems; reactions are grouped by the subsystem or pathway that their identifiers have in BiGG, VMH, KEGG or MetaCyc, so a group may be only a fragment of its pathway.

- Citrate ⇌ Isocitrate in the cytosol. Aconitase (EC 4.2.1.3), encoded by WP_070966500.1.
- Cis-Aconitate + H2O ⇌ Isocitrate in the cytosol. Aconitase (half-reaction B, Isocitrate hydro-lyase) (EC 4.2.1.3), encoded by WP_070966500.1.
- Citrate ⇌ Cis-Aconitate + H2O in the cytosol. Aconitase (half-reaction A, Citrate hydro-lyase) (EC 4.2.1.3), encoded by WP_070966500.1.
- CoA + S Succinyldihydrolipoamide → Succinyl-CoA + Dihydrolipoamide in the cytosol. Oxoglutarate dehydrogenase (dihydrolipoamide S-succinyltransferase) (EC 2.3.1.61), encoded by WP_070966355.1.
- Citrate → Acetate + Oxaloacetate in the cytosol. Citrate lyase (EC 4.1.3.6), encoded by WP_070964000.1 and WP_070964001.1 and WP_070964003.1.
- L-Malate + NAD+ ⇌ H+ + NADH + Oxaloacetate in the cytosol. Malate dehydrogenase (EC 1.1.1.37), encoded by WP_070971035.1.
- Fumarate + H2O ⇌ L-Malate in the cytosol. Fumarase (EC 4.2.1.2), encoded by WP_070964005.1 and WP_070964007.1.
- FADH2 + Fumarate → FAD + Succinate in the cytosol. Succinate dehydrogenase (EC 1.3.5.1), encoded by WP_070963283.1.